ModelinRefCondition_gdp_c (bgoli/cbmpy-dev): Methylglyoxal Metabolism
Organism: an organism or community that the file does not name
3 reactions.
The model file names no subsystems; reactions are grouped by the subsystem or pathway that their identifiers have in BiGG, VMH, KEGG or MetaCyc, so a group may be only a fragment of its pathway.

1. methylglyoxal synthase, EC 4.2.3.3
   Dihydroxyacetone phosphate → Phosphate + Methylglyoxal  (cytosol)

2. lactoylglutathione lyase, EC 4.4.1.5
   Reduced glutathione + Methylglyoxal ⇌ (R)-S-Lactoylglutathione  (cytosol)

3. hydroxyacylglutathione hydrolase, EC 3.1.2.6
   H2O + (R)-S-Lactoylglutathione → H+ + Reduced glutathione + D-Lactate  (cytosol)